AGORA2 Helicobacter pylori Hp M3: Alanine and aspartate metabolism
Organism: Helicobacter pylori Hp M3
10 reactions and 10 genes.
Reactions are grouped by the subsystem they have in other AGORA2 strains.

- L-alanine + H2O + NAD+ -> H+ + NADH + Ammonium + Pyruvate in the cytoplasm. L-alanine dehydrogenase (EC 1.4.1.1), encoded by 992119.3.115.peg.
- L-alanine <-> D-alanine in the cytoplasm. Alanine Racemase (EC 5.1.1.1), encoded by 992119.3.1224.peg. Rhea 20252; KEGG R00401; MetaNetX MNXR95693.
- 2 D-alanine + ATP -> ADP + D-Alanyl-D-alanine + H+ + phosphate in the cytoplasm. D-alanine--D-alanine ligase (EC 6.3.2.4), no gene assigned. MetaNetX MNXR614.
- D-alanine + FAD + H2O -> FADH2 + Ammonium + Pyruvate in the cytoplasm. D-Amino acid dehydrogenase (EC 1.4.99.1), encoded by AYS18_RS05890. MetaNetX MNXR82105.
- N(omega)-(L-Arginino)succinate <-> L-arginine + Fumarate in the cytoplasm. Argininosuccinate Lyase (EC 4.3.2.1), encoded by 992119.3.1318_25.peg. Rhea 24023; KEGG R01086; MetaNetX MNXR95948.
- L-aspartate + ATP + Ammonium -> ADP + L-asparagine + H+ + phosphate in the cytoplasm. L Aspartate ammonia ligase ADP forming, irreversible, encoded by WP_001197127.1.
- L-asparagine + H+ + Hydroxylamine <-> L-Aspartylhydroxamate + Ammonium in the cytoplasm. L-Asparagine:hydroxylamine gamma-aspartyltransferase, encoded by WP_000117353.1.
- L-asparagine + H2O -> L-aspartate + Ammonium in the cytoplasm. L-Asparagine Amidohydrolase / Cyanoamino Acid Metabolism / Nitrogen Metabolism Ec:3.5.1.1 Ec:3.5.1.38, encoded by 992119.3.917_15.peg. MetaNetX MNXR81754.
- L-aspartate -> Fumarate + Ammonium in the cytoplasm. L-aspartase (EC 4.3.1.1), encoded by WP_001217501.1 or AYS18_RS04010. Rhea 16604; KEGG R00490; MetaNetX MNXR96099.
- 2-Oxoglutarate + L-aspartate <-> L-glutamate + Oxaloacetate in the cytoplasm. Aspartate Transaminase (EC 2.6.1.1), encoded by 992119.3.865.peg. Rhea 21827; KEGG R00355; MetaNetX MNXR96079.